Phospholipid Biosynthesis CL(18:1(9Z)/19:0cycw8/14:0/18:1(9Z)) (PW755794)

Organism: Escherichia coli
Category: Metabolic

Summary:
Phospholipids are membrane components in E. coli. The major phospholipids of E. coli are phosphatidylethanolamine, phosphatidylglycerol and cardiolipin. All phospholipids contain sn-glycerol-3-phosphate esterified with fatty acids at the sn-1 and sn-2 positions. The reaction starts from a glycerone phosphate (dihydroxyacetone phosphate) produced in glycolysis. The glycerone phosphate is transformed to a sn-glycerol 3-phosphate (glycerol 3 phosphate) by NADPH driven glycerol-3-phosphate dehydrogenase. Sn-glycerol 3-phosphate is transformed to a 1-acyl-sn-glycerol 3-phosphate(1-oleyl-2-lyso-phosphatidate , 1-palmitoylglycerol 3-phosphate , 1-stearoyl-sn-glycerol 3-phosphate). This can be achieve by a sn-glycerol-3-phosphate 1-0-acyltransferase that interacts either with a long-chain acyl-CoA or with an acyl-[acp]. The 1-acyl-sn-glycerol 3-phosphate is transformed into a 1,2-diacyl-sn-glycerol 3-phosphate through a 1-acylglycerol-3-phosphate O-acyltransferase. This compound is then converted into a CPD-diacylglycerol through a CTP (phosphatidate cytididyltransferase. CPD-diacylglycerol can be transformed either to a L-1-phosphatidylserine or a L-1-phosphatidylglycerol-phosphate through a phosphatidylserine synthase or a phosphatidylglycerophosphate synthase respectively. The L-1-phosphatidylserine transforms into L-1-phosphatidylethanolamine through a phosphatidylserine decarboxylase, o the other hand L-1-phosphatidylglycerol-phosphate gets transformed into a L-1-phosphatidyl-glycerol through a phosphatidylglycerophosphatase. These 2 products combines produce a cardiolipin and a ethanolamine. The L-1 phosphatidyl-glycerol can also interact with cardiolipin synthase resulting in a glycerol and a cardiolipin.

References:
PMID 26443744